One subsystem of L_lactis_3A (DriesClose/Validation-PaRMMoSaHN), a genome-scale metabolic model of an organism or community that the file does not name: 8 reactions and 18 genes.

reaction | equation | compartment | EC | gene rule | PMID
ATP phosphohydrolase (protein-secreting) | H2O + ATP -> Phosphate + H+ + ADP | cytosol | 7.1.2.2, 3.6.3.14 | (EABAIN_09625 and EABAIN_09635) or EABAIN_01215 or EABAIN_01505 or EABAIN_01510 or EABAIN_01770 or EABAIN_01775 or EABAIN_03895 or EABAIN_05365 or EABAIN_05520 or EABAIN_06840 or EABAIN_06845 or EABAIN_09280 or EABAIN_09285 or EABAIN_09605 or EABAIN_09790 | -
UDP-N-acetyl-D-glucosamine 2-epimerase | H2O + UDP-N-acetylglucosamine -> UDP + N-Acetyl-D-mannosamine | cytosol | 5.1.3.14 | EABAIN_06810 | -
UDP-N-acetyl-D-glucosamine 2-epimerase | UDP-N-acetylglucosamine <-> UDP-N-acetyl-D-mannosamine | cytosol | 5.1.3.14 | EABAIN_06810 | -
N-acetyl-D-mannosamine N-acetylmannosaminohydrolase | H2O + UDP-N-acetyl-D-mannosamine -> UDP + N-Acetyl-D-mannosamine | cytosol | 5.1.3.14 | EABAIN_06810 | -
Teichoic acid (unsubstituted) export | Prenol-45n teichoic acid + Peptidoglycan polymer (n-1 subunits) <-> H+ + Undecaprenylphosphate + glycerol teichoic acid (n=45), linked, unsubstituted | cytosol | 7.5.2.4, 3.6.3.40 | EABAIN_01215 | -
UDP-N-acetyl-D-glucosamine:undecaprenyl-phosphate N-acetyl-D-glucosamine phosphotransferase | UDP-N-acetylglucosamine + Undecaprenylphosphate <-> UMP + Undecaprenyl diphospho N-acetyl-glucosamine | cytosol | 2.7.8.33 | EABAIN_09780 | -
Teichoic acid (glucose substituted) export | Peptidoglycan polymer (n-1 subunits) + Prenol-45n teichoic acid-glucose substituted <-> H+ + Undecaprenylphosphate + glycerol teichoic acid (n=45), linked, glucose substituted | cytosol | 7.5.2.4, 3.6.3.40 | EABAIN_01215 | -
Teichoic acid (D-alanine substituted) export | Peptidoglycan polymer (n-1 subunits) + Prenol-45n teichoic acid-alanine substituted <-> H+ + Undecaprenylphosphate + glycerol teichoic acid (n=45), linked, D-ala substituted | cytosol | 7.5.2.4, 3.6.3.40 | EABAIN_01215 | -

Genes: EABAIN_09625, EABAIN_09635, EABAIN_01215, EABAIN_01505, EABAIN_01510, EABAIN_01770, EABAIN_01775, EABAIN_03895, EABAIN_05365, EABAIN_05520, EABAIN_06840, EABAIN_06845, EABAIN_09280, EABAIN_09285, EABAIN_09605, EABAIN_09790, EABAIN_06810, EABAIN_09780

Subsystem: poly(ribitol phosphate) wall teichoic acid biosynthesis I (B. subtilis)